Pathway: Nucleotide metabolism - Desulfitobacterium nosdiversum
KEGG pathway dns01232
Organism: Desulfitobacterium nosdiversum (Prokaryotes > Bacteria > Clostridia > Desulfitobacterium)
Projected from a reference pathway through KEGG orthologs, so not all of it need apply to this organism.
Only part of this genome's gene assignments is listed here.
Class: Pathway map

Adenine ribonucleotide biosynthesis, IMP => ADP,ATP (module M00049, complete in this genome):
1) IMP => N6-(1,2-Dicarboxyethyl)-AMP. Reaction R01135.
2) N6-(1,2-Dicarboxyethyl)-AMP => AMP. N6-(1,2-Dicarboxyethyl)-AMP <=> Fumarate + AMP (R01083, EC 4.3.2.2). Catalysed by adenylosuccinate lyase: purB (ACHOLT_18260).
3) AMP <=> ADP. Reaction R00127 or R00333.
4) ADP <=> ATP. ATP + NDP <=> ADP + Nucleoside triphosphate (R00331, EC 2.7.4.6). Catalysed by nucleoside-diphosphate kinase: ndk (ACHOLT_03380).

Deoxyribonucleotide biosynthesis, ADP/GDP/CDP/UDP => dATP/dGTP/dCTP/dUTP (module M00053, partly present):
1) ADP => dADP. Reaction R02017.
2) dADP <=> dATP. ATP + dADP <=> ADP + dATP (R01137, EC 2.7.4.6). Catalysed by nucleoside-diphosphate kinase: ndk.
3) New starting compound: GDP => dGDP. Reaction R02019.
4) dGDP <=> dGTP. ATP + dGDP <=> ADP + dGTP (R01857, EC 2.7.4.6). Catalysed by nucleoside-diphosphate kinase: ndk.
5) New starting compound: CDP => dCDP. Reaction R02024.
6) dCDP <=> dCTP. ATP + dCDP <=> ADP + dCTP (R02326, EC 2.7.4.6). Catalysed by nucleoside-diphosphate kinase: ndk.
7) New starting compound: UDP <=> dUDP. Reaction R02018.
8) dUDP <=> dUTP. ATP + dUDP <=> ADP + dUTP (R02331, EC 2.7.4.6). Catalysed by nucleoside-diphosphate kinase: ndk.

Guanine ribonucleotide biosynthesis, IMP => GDP,GTP (module M00050, partly present):
1) IMP => Xanthosine 5'-phosphate. Reaction R01130.
2) Xanthosine 5'-phosphate => GMP. ATP + Xanthosine 5'-phosphate + Ammonia <=> AMP + Diphosphate + GMP (R01230, EC 6.3.5.2). Catalysed by GMP synthase (glutamine-hydrolysing): guaA (ACHOLT_18335). Alternatively: ATP + Xanthosine 5'-phosphate + L-Glutamine + H2O <=> AMP + Diphosphate + GMP + L-Glutamate (R01231, EC 6.3.5.2). Catalysed by GMP synthase (glutamine-hydrolysing): guaA.
3) GMP <=> GDP. Reaction R00332.
4) GDP <=> GTP. ATP + GDP <=> ADP + GTP (R00330, EC 2.7.4.6). Catalysed by nucleoside-diphosphate kinase: ndk.

Pyrimidine ribonucleotide biosynthesis, UMP => UDP/UTP,CDP/CTP (module M00052, partly present):
1) UMP <=> UDP. ATP + UMP <=> ADP + UDP (R00158, EC 2.7.4.22). Catalysed by uridylate kinase: pyrH (ACHOLT_08905).
2) UDP <=> UTP. ATP + UDP <=> ADP + UTP (R00156, EC 2.7.4.6). Catalysed by nucleoside-diphosphate kinase: ndk.
3) UTP => CTP. Reaction R00571 or R00573.
4) CTP <=> CDP. ATP + CDP <=> ADP + CTP (R00570, EC 2.7.4.6). Catalysed by nucleoside-diphosphate kinase: ndk.

Further reactions:
dUMP => dTMP. 5,10-Methylenetetrahydrofolate + dUMP + NADPH + H+ <=> Tetrahydrofolate + dTMP + NADP+ (R06613, EC 2.1.1.148). Catalysed by thymidylate synthase (FAD): thyX (ACHOLT_01995).
dTDP <=> dTTP. ATP + dTDP <=> ADP + dTTP (R02093, EC 2.7.4.6). Catalysed by nucleoside-diphosphate kinase: ndk.
Hypoxanthine => IMP. IMP + Diphosphate <=> Hypoxanthine + 5-Phospho-alpha-D-ribose 1-diphosphate (R01132, EC 2.4.2.8). Catalysed by hypoxanthine phosphoribosyltransferase: hpt (ACHOLT_18340).
Guanine => GMP. GMP + Diphosphate <=> Guanine + 5-Phospho-alpha-D-ribose 1-diphosphate (R01229, EC 2.4.2.8). Catalysed by hypoxanthine phosphoribosyltransferase: hpt.
Uracil => UMP. UMP + Diphosphate <=> Uracil + 5-Phospho-alpha-D-ribose 1-diphosphate (R00966, EC 2.4.2.9). Catalysed by uracil phosphoribosyltransferase: upp (ACHOLT_04145); pyrimidine operon attenuation protein / uracil phosphoribosyltransferase: pyrR (ACHOLT_08085).
Xanthine => Xanthosine 5'-phosphate. Xanthosine 5'-phosphate + Diphosphate <=> Xanthine + 5-Phospho-alpha-D-ribose 1-diphosphate (R02142, EC 2.4.2.8). Catalysed by hypoxanthine phosphoribosyltransferase: hpt.
dIDP <=> dITP. ATP + dIDP <=> ADP + dITP (R03530, EC 2.7.4.6). Catalysed by nucleoside-diphosphate kinase: ndk.
IDP <=> ITP. ATP + IDP <=> ADP + ITP (R00722, EC 2.7.4.6). Catalysed by nucleoside-diphosphate kinase: ndk.

Modules complete in this genome:
Adenine ribonucleotide biosynthesis, IMP => ADP,ATP (M00049)
